Diaphorobacter-nitroreducens (paromita98/RECONSTRUCTION-OF-GENOME-SCALE-METABOLIC-MODEL): ARGSYN-SUCC-PWY
Organism: Diaphorobacter nitroreducens
5 reactions and 6 genes.

reaction | equation | compartment | EC | gene rule | PMID
rxn00414_c0: hydrogen-carbonate:L-glutamine amido-ligase (ADP-forming, carbamate-phosphorylating) | H2O + 2 ATP + L-Glutamine + H2CO3 → Phosphate + 2 H+ + 2 ADP + L-Glutamate + Carbamoylphosphate | cytosol | 6.3.5.5, 2.7.2.9 | NZ_CP016278_1_1485480_1482259 and NZ_CP016278_1_1487065_1485935 | -
rxn02944_c0: N2-succinyl-L-ornithine:2-oxoglutarate 5-aminotransferase | 2-Oxoglutarate + N2-Succinyl-L-ornithine ⇌ L-Glutamate + N-Succinyl-L-glutamate 5-semialdehyde | cytosol | 2.6.1.81 | NZ_CP016278_1_353876_352719 or NZ_CP016278_1_959945_961108 | -
rxn01434_c0: L-Citrulline:L-aspartate ligase (AMP-forming) | ATP + Citrulline + L-Aspartate → PPi + 2 H+ + AMP + L-Argininosuccinate | cytosol | 6.3.4.5 | NZ_CP016278_1_555618_554350 | -
rxn00802_c0: 2-(Nomega-L-arginino)succinate arginine-lyase (fumarate-forming) | L-Argininosuccinate ⇌ Fumarate + L-Arginine | cytosol | 4.3.2.1 | NZ_CP016278_1_90498_91916 | -
rxn07456_c0: rxn07456 | NH3 + 2 ATP + H2CO3 → Phosphate + 2 H+ + 2 ADP + Carbamoylphosphate | cytosol | 6.3.5.5, 2.7.2.9 | NZ_CP016278_1_1485480_1482259 and NZ_CP016278_1_1487065_1485935 | -

Genes: NZ_CP016278_1_1485480_1482259, NZ_CP016278_1_1487065_1485935, NZ_CP016278_1_90498_91916, NZ_CP016278_1_555618_554350, NZ_CP016278_1_353876_352719, NZ_CP016278_1_959945_961108